Gut microbiome atlas model msp_0129: Fructose and mannose metabolism
Organism: [Clostridium] sp. CAG:58 (metagenomic species pangenome msp_0129)
8 reactions.
The model file names no subsystems; reactions are grouped by the subsystem or pathway that their identifiers have in BiGG, VMH, KEGG or MetaCyc, so a group may be only a fragment of its pathway.

- NAD + Sorbitol <=> NADH + H+ + D-Fructose in the cytosol. D-Glucitol:NAD+ 2-oxidoreductase (EC 1.1.1.14, 1.1.1.15), no gene assigned.
- D-mannose-6-phosphate <=> D-Mannose1-phosphate in the cytosol. D-Mannose 6-phosphate 1,6-phosphomutase (EC 5.4.2.8), no gene assigned.
- GTP + D-Mannose1-phosphate <=> PPi + GDP-mannose in the cytosol. GTP:alpha-D-mannose-1-phosphate guanylyltransferase (EC 2.7.7.13), no gene assigned.
- L-Fuculose1-phosphate <=> Glycerone-phosphate + L-Lactaldehyde in the cytosol. L-Fuculose-1-phosphate lactaldehyde-lyase (EC 4.1.2.17), no gene assigned.
- D-fructose-1-phosphate => Glycerone-phosphate + D-Glyceraldehyde in the cytosol. D-Fructose 1-phosphate D-glyceraldehyde-3-phosphate-lyase (EC 4.1.2.13), no gene assigned.
- ATP + D-Glyceraldehyde => ADP + Glyceraldehyde3-phosphate in the cytosol. ATP:D-glyceraldehyde 3-phosphotransferase (EC 2.7.1.28), no gene assigned.
- L-Fucose <=> L-Fuculose in the cytosol. L-Fucose ketol-isomerase (EC 5.3.1.25), no gene assigned.
- H+ + Sorbitol + Protein N-pros-phosphohistidine => Sorbitol 6-phosphate + Protein histidine in the cytosol. Protein-N(pai)-phosphohistidine:sugar N(pai)-phosphotransferase (EC 2.7.1.69), no gene assigned.